Organism: Homo sapiens
Category: Metabolite Pathway / Metabolic

Description
A triglyceride (TG, triacylglycerol, TAG, or triacylglyceride) is an ester derived from glycerol and three fatty acids. Triglycerides are the main constituents of body fat in humans and other animals, as well as vegetable fat. They are also present in the blood to enable the bidirectional transference of adipose fat and blood glucose from the liver, and are a major component of human skin oils. (Wikipedia) De novo biosynthesis of triglycerides is also known as the phosphatidic acid pathway, and it is mainly associated with the liver and adipose tissue. All membrane-localized enzymes are coloured dark green in the image. First, dihydroxyacetone phosphate (or glycerone phosphate) from glycolysis is used by the cytosolic enzyme glycerol-3-phosphate dehydrogenase [NAD(+)] to synthesize sn-glycerol 3-phosphate. Second, the mitochondrial outer membrane enzyme glycerol-3-phosphate acyltransferase esterifies an acyl-group to the sn-1 position of sn-glycerol 3-phosphate to form 1-acyl-sn-glycerol 3-phosphate (lysophosphatidic acid or LPA). The next three steps are localized to the endoplasmic reticulum membrane. The enzyme 1-acyl-sn-glycerol-3-phosphate acyltransferase converts LPA into phosphatidic acid (1,2-diacyl-sn-glycerol 3-phosphate) by esterifying an acyl-group to the sn-2 position of the glycerol backbone. Next, magnesium-dependent phosphatidate phosphatase catalyzes the conversion of phosphatidic acid into diacylglycerol. Last, the enzyme diacylglycerol O-acyltransferase synthesizes triacylglycerol from diacylglycerol and a fatty acyl-CoA.

Reactions and transport
1. NADH + Dihydroxyacetone phosphate + Hydrogen Ion => NAD + Glycerol 3-phosphate; enzyme: Glycerol-3-phosphate dehydrogenase [NAD(+)], cytoplasmic (GPD1)
2. Palmitoleyl-CoA + Glycerol 3-phosphate => Coenzyme A + LPA(16:1(9Z)/0:0); enzyme: Glycerol-3-phosphate acyltransferase 1, mitochondrial (GPAM)
3. LPA(16:1(9Z)/0:0) + Dihomo-gamma-Linolenoyl-CoA => Coenzyme A + PA(16:1(9Z)/20:3(8Z,11Z,14Z)); enzyme: 1-acyl-sn-glycerol-3-phosphate acyltransferase alpha (AGPAT1)
4. Water + PA(16:1(9Z)/20:3(8Z,11Z,14Z)) => Phosphate + DG(16:1(9Z)/20:3(8Z,11Z,14Z)/0:0); enzyme: Phosphatidate phosphatase LPIN1 (LPIN1)
5. DG(16:1(9Z)/20:3(8Z,11Z,14Z)/0:0) + Stearidonoyl-CoA => Coenzyme A + TG(16:1(9Z)/20:3(8Z,11Z,14Z)/18:4(6Z,9Z,12Z,15Z)); enzyme: Diacylglycerol O-acyltransferase 1 (DGAT1)

Linked pathways
Glycolysis via Dihydroxyacetone phosphate

Proteins
Glycerol-3-phosphate acyltransferase 1, mitochondrial (GPAM, Q9HCL2); Glycerol-3-phosphate dehydrogenase [NAD(+)], cytoplasmic (GPD1, P21695); 1-acyl-sn-glycerol-3-phosphate acyltransferase alpha (AGPAT1, Q99943); Diacylglycerol O-acyltransferase 1 (DGAT1, O75907); Phosphatidate phosphatase LPIN1 (LPIN1, Q14693)

Metabolites
Coenzyme A; DG(16:1(9Z)/20:3(8Z,11Z,14Z)/0:0); Dihomo-gamma-Linolenoyl-CoA; Dihydroxyacetone phosphate; Glycerol 3-phosphate; Hydrogen Ion; LPA(16:1(9Z)/0:0); NAD; NADH; PA(16:1(9Z)/20:3(8Z,11Z,14Z)); Palmitoleyl-CoA; Phosphate; Stearidonoyl-CoA; TG(16:1(9Z)/20:3(8Z,11Z,14Z)/18:4(6Z,9Z,12Z,15Z)); Water

References
PMID 18238778, PMID 21873652, PMID 16214399, PMID 8944226, PMID 24549054, PMID 7772607, PMID 14702039, PMID 17974005

Pathway: De Novo Triacylglycerol Biosynthesis TG(16:1(9Z)/20:3(8Z,11Z,14Z)/18:4(6Z,9Z,12Z,15Z)) (SMP0032894, PW033794)